Carnitine shuttle (peroxisomal) in Homo sapiens
Subsystem of MCF7_ecModel (SysBioChalmers/EnzymeConstrained_humanModels), a genome-scale metabolic model of Homo sapiens. It holds 8 reactions and 4 genes.

1. HMR_3033
   L-carnitine [cytosol] + L-octanoylcarnitine [peroxisome] => L-carnitine [peroxisome] + L-octanoylcarnitine [cytosol]
   Genes: SLC25A20 or SLC25A29

2. (reversible)
   L-carnitine [peroxisome] + L-octanoylcarnitine [cytosol] => L-carnitine [cytosol] + L-octanoylcarnitine [peroxisome]
   Genes: SLC25A20 or SLC25A29

3. HMR_3035
   L-carnitine [cytosol] + O-propanoylcarnitine [peroxisome] => L-carnitine [peroxisome] + O-propanoylcarnitine [cytosol]
   Genes: SLC25A20 or SLC25A29

4. (reversible)
   L-carnitine [peroxisome] + O-propanoylcarnitine [cytosol] => L-carnitine [cytosol] + O-propanoylcarnitine [peroxisome]
   Genes: SLC25A20 or SLC25A29

5. (No1)
   CoA [peroxisome] + O-propanoylcarnitine [peroxisome] + 7.21501e-06 prot_P43155 [extracellular] => L-carnitine [peroxisome] + propanoyl-CoA [peroxisome]
   Genes: CRAT

6. (reversible) (No1)
   L-carnitine [peroxisome] + octanoyl-CoA [peroxisome] + 0.000756888 prot_Q9UKG9 [extracellular] => CoA [peroxisome] + L-octanoylcarnitine [peroxisome]
   Genes: CROT

7. (No1)
   CoA [peroxisome] + L-octanoylcarnitine [peroxisome] + 0.000756888 prot_Q9UKG9 [extracellular] => L-carnitine [peroxisome] + octanoyl-CoA [peroxisome]
   Genes: CROT

8. (reversible) (No1)
   L-carnitine [peroxisome] + propanoyl-CoA [peroxisome] + 7.21501e-06 prot_P43155 [extracellular] => CoA [peroxisome] + O-propanoylcarnitine [peroxisome]
   Genes: CRAT

Genes: SLC25A20, SLC25A29, CROT, CRAT